One subsystem of KBase model GCF_000194135.1, a genome-scale metabolic model of Hippea maritima DSM 10411: 5 reactions and 6 genes.
The model file names no subsystems; reactions are grouped by the subsystem or pathway that their identifiers have in BiGG, VMH, KEGG or MetaCyc, so a group may be only a fragment of its pathway.

1. dTTP:alpha-D-glucose-1-phosphate thymidylyltransferase, EC 2.7.7.24
   Glucose-1-phosphate + TTP <-> PPi + dTDPglucose  (cytosol)
   Genes: HIPMA_RS08820
   KEGG R02328

2. dTDPglucose 4,6-hydro-lyase, EC 4.2.1.46
   dTDPglucose -> H2O + dTDP-4-oxo-6-deoxy-D-glucose  (cytosol)
   Genes: HIPMA_RS07275 and HIPMA_RS08800
   KEGG R06513

3. dTDP-4-dehydro-6-deoxy-D-glucose 3,5-epimerase, EC 5.1.3.13
   dTDP-4-oxo-6-deoxy-D-glucose <-> dTDP-4-oxo-L-rhamnose  (cytosol)
   Genes: HIPMA_RS08815
   KEGG R06514

4. dTDP-6-deoxy-L-mannose:NADP+ 4-oxidoreductase, EC 1.1.1.133
   NADP + dTDP-rhamnose <-> NADPH + H+ + dTDP-4-oxo-L-rhamnose  (cytosol)
   Genes: HIPMA_RS08810
   KEGG R02777

5. 1D-myo-Inositol 3-phosphate phosphohydrolase, EC 3.1.3.25
   H2O + Inositol 3-phosphate -> Phosphate + L-Inositol  (cytosol)
   Genes: HIPMA_RS05360
   KEGG R01187

Genes: HIPMA_RS08815, HIPMA_RS07275, HIPMA_RS08800, HIPMA_RS08820, HIPMA_RS05360, HIPMA_RS08810

Subsystem: Streptomycin biosynthesis